One subsystem of output (mishakula-group/BioEMMA_article), a genome-scale metabolic model of an organism or community that the file does not name: 6 reactions and 6 genes.

reaction | equation | compartment | EC | gene rule | PMID
Adenosine ribohydrolase | H2O + Adenosine → Adenine + D-Ribose | cytosol | 3.2.2.7 | GJPNBCKF_01528 or GJPNBCKF_02641 or GJPNBCKF_03199 | -
AMP:diphosphate phospho-D-ribosyltransferase | Adenine + PRPP → PPi + H+ + AMP | cytosol | 2.4.2.8 | GJPNBCKF_01620 or GJPNBCKF_02539 | -
Adenosine ribohydrolase | H2O + Adenosine ⇌ Adenine + beta-D-Ribofuranose | cytosol | 3.2.2.7 | GJPNBCKF_01528 or GJPNBCKF_02641 or GJPNBCKF_03199 | -
GMP:diphosphate 5-phospho-alpha-D-ribosyltransferase | PRPP + Guanine → PPi + H+ + GMP | cytosol | 2.4.2.8 | GJPNBCKF_01620 or GJPNBCKF_02539 or GJPNBCKF_03759 | -
1-(5'-Phosphoribosyl)-5-amino-4-imidazolecarboxamide:pyrophosphate phosphoribosyltransferase | PRPP + 5-Amino-4-imidazolecarboxyamide → PPi + H+ + AICAR | cytosol | 2.4.2.7 | GJPNBCKF_02539 | -
adenine phosphoribosyltransferase | PPi + H+ + AICAR ⇌ PRPP + C04051 | cytosol | 2.4.2.7 | GJPNBCKF_02539 | -

Subsystem: adenine and adenosine salvage II